gluconeogenesis I in Serinicoccus marinus
Subsystem of Serinicoccus-marinus (paromita98/RECONSTRUCTION-OF-GENOME-SCALE-METABOLIC-MODEL), a genome-scale metabolic model of Serinicoccus marinus. It holds 22 reactions and 9 genes.

reaction | equation | compartment | EC | gene rule | PMID
(S)-malate:NAD+ oxidoreductase (decarboxylating) | NAD + L-Malate => CO2 + Pyruvate + NADH | cytosol | 1.1.1.38 | NZ_CP043808_1_2162550_2161360 or NZ_CP043808_1_3201370_3200252 | -
ATP:pyruvate,water phosphotransferase | H2O + Pyruvate + ATP => Phosphate + 3 H+ + AMP + Phosphoenolpyruvate | cytosol | 2.7.9.2 | - | -
2-phospho-D-glycerate hydro-lyase (phosphoenolpyruvate-forming) | 2-Phospho-D-glycerate <=> H2O + Phosphoenolpyruvate | cytosol | 4.2.1.11 | NZ_CP043808_1_557646_558617 | -
(S)-Malate:NADP+ oxidoreductase(oxaloacetate-decarboxylating) | NADP + L-Malate => CO2 + Pyruvate + NADPH | cytosol | 1.1.1.40 | NZ_CP043808_1_2162550_2161360 or NZ_CP043808_1_3201370_3200252 | -
(S)-malate:NAD+ oxidoreductase | NAD + L-Malate <=> H+ + NADH + Oxaloacetate | cytosol | 1.1.1.37 | NZ_CP043808_1_2308099_2309085 | -
oxaloacetate carboxy-lyase (pyruvate-forming) | H+ + Oxaloacetate => CO2 + Pyruvate | cytosol | 1.1.1.38 | NZ_CP043808_1_2162550_2161360 or NZ_CP043808_1_3201370_3200252 | -
D-Fructose-1,6-bisphosphate 1-phosphohydrolase | H2O + D-fructose-1,6-bisphosphate => Phosphate + D-fructose-6-phosphate | cytosol | 3.1.3.11 | NZ_CP043808_1_2465131_2466066 | -
D-glucose-6-phosphate aldose-ketose-isomerase | D-glucose-6-phosphate <=> D-fructose-6-phosphate | cytosol | 5.3.1.9 | - | -
beta-D-Glucose 6-phosphate ketol-isomerase | beta-D-Glucose 6-phosphate <=> D-fructose-6-phosphate | cytosol | 5.3.1.9 | - | -
D-fructose-1,6-bisphosphate D-glyceraldehyde-3-phosphate-lyase (glycerone-phosphate-forming) | D-fructose-1,6-bisphosphate <=> Glycerone-phosphate + Glyceraldehyde3-phosphate | cytosol | 4.1.2.13, 4.1.2.7 | - | -
D-glyceraldehyde-3-phosphate aldose-ketose-isomerase | Glyceraldehyde3-phosphate <=> Glycerone-phosphate | cytosol | 5.3.1.1 | NZ_CP043808_1_1777732_1776959 | -
Sedoheptulose 1,7-bisphosphate D-glyceraldehyde-3-phosphate-lyase | Sedoheptulose 1,7-bisphosphate <=> Glycerone-phosphate + D-Erythrose4-phosphate | cytosol | 4.1.2.13, 4.1.2.7 | - | -
D-Fructose 1-phosphate D-glyceraldehyde-3-phosphate-lyase | D-fructose-1-phosphate <=> Glycerone-phosphate + D-Glyceraldehyde | cytosol | 4.1.2.13, 4.1.2.7 | - | -
beta-D-fructose-1,6-bisphosphate D-glyceraldehyde-3-phosphate-lyase (glycerone-phosphate-forming) | 1,6-di-O-phosphonato-beta-D-fructofuranose <=> Glycerone-phosphate + Glyceraldehyde3-phosphate | cytosol | 4.1.2.13, 4.1.2.7 | - | -
D-Glyceraldehyde-3-phosphate:NAD+ oxidoreductase(phosphorylating) | Phosphate + NAD + Glyceraldehyde3-phosphate <=> H+ + NADH + 1,3-Bisphospho-D-glycerate | cytosol | 1.2.1.12 | NZ_CP043808_1_1779949_1778963 | -
ATP:3-phospho-D-glycerate 1-phosphotransferase | 3-Phosphoglycerate + ATP <=> ADP + 1,3-Bisphospho-D-glycerate | cytosol | 2.7.2.3 | NZ_CP043808_1_1778951_1777737 | -
2-Phospho-D-glycerate 2,3-phosphomutase | 2-Phospho-D-glycerate <=> 3-Phosphoglycerate | cytosol | 5.4.2.11, 3.1.3.13 | NZ_CP043808_1_2774420_2773683 | -
alpha-D-Glucose 6-phosphate ketol-isomerase | D-glucose-6-phosphate <=> beta-D-Glucose 6-phosphate | cytosol | 5.3.1.9 | - | -
3-Phospho-D-erythronate hydro-lyase | 3-Phospho-D-erythronate <=> H2O + Phosphoenol-4-deoxy-3-tetrulosonate | cytosol | 4.2.1.11 | NZ_CP043808_1_557646_558617 | -
alpha-D-Glucose 6-phosphate ketol-isomerase | 6-O-phosphonato-alpha-D-glucopyranose <=> 6-O-phosphonato-beta-D-fructofuranose | cytosol | 5.3.1.9 | - | -
beta-D-Fructose 1,6-bisphosphate 1-phosphohydrolase | H2O + 1,6-di-O-phosphonato-beta-D-fructofuranose => Phosphate + 6-O-phosphonato-beta-D-fructofuranose | cytosol | 3.1.3.11 | NZ_CP043808_1_2465131_2466066 | -
Fructose-bisphosphatase | H2O + 1,6-di-O-phosphonato-beta-D-fructofuranose => Phosphate + D-fructose-6-phosphate | cytosol | 3.1.3.11 | NZ_CP043808_1_2465131_2466066 | -

Genes: NZ_CP043808_1_2162550_2161360, NZ_CP043808_1_3201370_3200252, NZ_CP043808_1_2308099_2309085, NZ_CP043808_1_557646_558617, NZ_CP043808_1_2465131_2466066, NZ_CP043808_1_1777732_1776959, NZ_CP043808_1_1779949_1778963, NZ_CP043808_1_1778951_1777737, NZ_CP043808_1_2774420_2773683